UDP-N-acetylmuramoyl-pentapeptide biosynthesis II (lysine-containing) in an organism or community that the file does not name
Subsystem of SGB_021 (petemeng/metagenomics-best-practices), a genome-scale metabolic model of an organism or community that the file does not name. It holds 3 reactions and 2 genes.

- L-Glutamate <-> D-Glutamate in the cytosol. glutamate racemase (EC 5.1.1.3), encoded by SGB_021__k141_13579_9. KEGG R00260; MetaNetX MNXR100288.
- H+ + NADH + UDP-N-acetylglucosamine enolpyruvate -> NAD + UDP-MurNAc in the cytosol. UDP-N-acetylmuramate:NADP+ oxidoreductase (EC 1.3.1.98), encoded by SGB_021__k141_44375_2. MetaNetX MNXR108012.
- H+ + NADPH + UDP-N-acetylglucosamine enolpyruvate -> NADP + UDP-MurNAc in the cytosol. UDP-N-acetylmuramate:NADP+ oxidoreductase (EC 1.3.1.98), encoded by SGB_021__k141_44375_2. MetaNetX MNXR105041.

Genes: SGB_021__k141_13579_9, SGB_021__k141_44375_2